filtered-Reactions.tbl (DriesClose/Validation-PaRMMoSaHN): guanosine nucleotides degradation I
Organism: an organism or community that the file does not name
27 reactions and 3 genes.

- H2O + AMP -> Phosphate + Adenosine in the cytosol. Adenosine 5'-monophosphate phosphohydrolase (EC 3.1.3.5), encoded by MAHDIM_06510 or MAHDIM_08245. KEGG R00183; MetaNetX MNXR102037.
- H2O + Adenosine -> Adenine + D-Ribose in the cytosol. Adenosine ribohydrolase (EC 3.2.2.1), encoded by MAHDIM_07145. KEGG R01245; MetaNetX MNXR95459.
- H2O + Xanthosine <-> D-Ribose + XAN in the cytosol. Xanthosine ribohydrolase (EC 3.2.2.1), encoded by MAHDIM_07145. KEGG R02143; MetaNetX MNXR105245.
- H2O + Nebularine <-> D-Ribose + Purine in the cytosol. N-D-ribosylpurine ribohydrolase (EC 3.2.2.1), encoded by MAHDIM_07145. KEGG R02341; MetaNetX MNXR107451.
- H2O + Nebularine <-> Purine + beta-D-Ribofuranose in the cytosol. N-D-ribosylpurine ribohydrolase (EC 3.2.2.1), encoded by MAHDIM_07145.
- H2O + Adenosine <-> Adenine + beta-D-Ribofuranose in the cytosol. Adenosine ribohydrolase (EC 3.2.2.1), encoded by MAHDIM_07145.
- H2O + Guanosine <-> Guanine + beta-D-Ribofuranose in the cytosol. Guanosine ribohydrolase (EC 3.2.2.1), encoded by MAHDIM_07145.
- H2O + Inosine <-> HYXN + beta-D-Ribofuranose in the cytosol. Inosine ribohydrolase (EC 3.2.2.1), encoded by MAHDIM_07145.
- H2O + Xanthosine <-> XAN + beta-D-Ribofuranose in the cytosol. Xanthosine ribohydrolase (EC 3.2.2.1), encoded by MAHDIM_07145.
- H2O + CMP -> Phosphate + Cytidine in the cytosol. Cytidine-5'-monophosphate phosphohydrolase (EC 3.1.3.5), encoded by MAHDIM_06510 or MAHDIM_08245. KEGG R00511; MetaNetX MNXR102034.
- H2O + UMP -> Phosphate + Uridine in the cytosol. Uridine 5'-monophosphate phosphohydrolase (EC 3.1.3.5), encoded by MAHDIM_06510 or MAHDIM_08245. KEGG R00963; MetaNetX MNXR102032.
- H2O + IMP -> Phosphate + Inosine in the cytosol. Inosine 5'-monophosphate phosphohydrolase (EC 3.1.3.5), encoded by MAHDIM_06510 or MAHDIM_08245. KEGG R01126; MetaNetX MNXR102030.
- H2O + Inosine -> D-Ribose + HYXN in the cytosol. Inosine ribohydrolase (EC 3.2.2.1), encoded by MAHDIM_07145. KEGG R01770; MetaNetX MNXR100844.
- H2O + GMP -> Phosphate + Guanosine in the cytosol. Guanosine 5'-monophosphate phosphohydrolase (EC 3.1.3.5), encoded by MAHDIM_06510 or MAHDIM_08245. KEGG R01227; MetaNetX MNXR100381.
- H2O + Guanosine -> D-Ribose + Guanine in the cytosol. Guanosine ribohydrolase (EC 3.2.2.1), encoded by MAHDIM_07145. KEGG R01677; MetaNetX MNXR100392.
- H2O + dTMP -> Phosphate + Thymidine in the cytosol. Thymidylate 5'-phosphohydrolase (EC 3.1.3.5), encoded by MAHDIM_06510 or MAHDIM_08245. KEGG R01569; MetaNetX MNXR102035.
- H2O + dCMP -> Phosphate + Deoxycytidine in the cytosol. 2'-Deoxycytidine 5'-monophosphate phosphohydrolase (EC 3.1.3.5), encoded by MAHDIM_06510 or MAHDIM_08245. KEGG R01664; MetaNetX MNXR102033.
- H2O + dGMP -> Phosphate + Deoxyguanosine in the cytosol. 2'-Deoxyguanosine 5'-monophosphate phosphohydrolase (EC 3.1.3.5), encoded by MAHDIM_06510 or MAHDIM_08245. KEGG R01968; MetaNetX MNXR102038.
- H2O + dAMP -> Phosphate + Deoxyadenosine in the cytosol. 2'-Deoxyadenosine 5'-monophosphate phosphohydrolase (EC 3.1.3.5), encoded by MAHDIM_06510 or MAHDIM_08245. KEGG R02088; MetaNetX MNXR102036.
- H2O + dUMP -> Phosphate + Deoxyuridine in the cytosol. 2'-Deoxyuridine 5'-monophosphate phosphohydrolase (EC 3.1.3.5), encoded by MAHDIM_06510 or MAHDIM_08245. KEGG R02102; MetaNetX MNXR102028.
- H2O + Nicotinamide ribonucleotide -> Phosphate + N-Ribosylnicotinamide in the cytosol. Nicotinamide ribonucleotide phosphohydrolase (EC 3.1.3.5), encoded by MAHDIM_06510 or MAHDIM_08245. KEGG R02323; MetaNetX MNXR101970.
- H2O + N-Ribosylnicotinamide -> H+ + D-Ribose + Nicotinamide in the cytosol. N-Ribosylnicotinamide ribohydrolase (EC 3.2.2.1), encoded by MAHDIM_07145. KEGG R01273; MetaNetX MNXR106899.
- H2O + N-Ribosylnicotinamide -> H+ + Nicotinamide + beta-D-Ribofuranose in the cytosol. N-ribosylnicotinamide ribohydrolase (EC 3.2.2.1), encoded by MAHDIM_07145.
- H2O + XMP -> Phosphate + Xanthosine in the cytosol. Xanthosine 5'-phosphate phosphohydrolase (EC 3.1.3.5), encoded by MAHDIM_06510 or MAHDIM_08245. KEGG R02719; MetaNetX MNXR102029.
- H2O + Nicotinate ribonucleotide -> Phosphate + Nicotinate D-ribonucleoside in the cytosol. Nicotinate D-ribonucleotide phosphohydrolase (EC 3.1.3.5), encoded by MAHDIM_06510 or MAHDIM_08245. KEGG R03346; MetaNetX MNXR102027.
- H2O + 5'-Ribonucleotide -> Phosphate + H+ + Ribonucleoside in the cytosol. 5'-ribonucleotide phosphohydrolase (EC 3.1.3.5), encoded by MAHDIM_06510 or MAHDIM_08245. KEGG R07297; MetaNetX MNXR110972.
- H2O + dIMP -> Phosphate + Deoxyinosine in the cytosol. 5'-nucleotidase (dIMP) (EC 3.1.3.5), encoded by MAHDIM_06510 or MAHDIM_08245.